RA10 (SystemsBioinformatics/pub-data): mixed acid fermentation
Organism: Pseudomonas putida KT2440
12 reactions and 15 genes.

- acetyl-CoA + phosphate <-> acetyl phosphate + CoA in the system. phosphotransacetylase;phosphate acetyltransferase (EC 2.3.1.8), encoded by PP_0774.
- acetate + ATP <-> acetyl phosphate + ADP in the system. acetate kinase (EC 2.7.2.1), encoded by PP_1457.
- (S)-malate + NAD+ <-> NADH + oxaloacetate + H+ in the system. malate dehydrogenase;malate dehydrogenase (NAD);malate dehydrogenase (NAD-linked) (EC 1.1.1.37), encoded by PP_0654.
- acetyl-CoA + oxaloacetate + H2O -> citrate + CoA + H+ in the system. citrate synthase; (EC 2.3.3.16, 2.3.3.1), encoded by PP_4194.
- citrate <-> cis-aconitate + H2O in the system. aconitase;citrate hydro-lyase (cis-aconitate-forming);aconitate hydratase;citrate dehydratase;Cytoplasmic aconitate hydratase, encoded by PP_2112 or PP_2336 or PP_2339.
- cis-aconitate + H2O <-> D-threo-isocitrate in the system. aconitate hydratase;D-threo-isocitrate hydro-lyase (cis-aconitate-forming);aconitase, encoded by PP_2112 or PP_2336 or PP_2339.
- NADP+ + D-threo-isocitrate <-> 2-oxoglutarate + CO2 + NADPH in the system. isocitrate dehydrogenase;NADP-dependent isocitrate dehydrogenase;NADP+-dependent isocitrate dehydrogenase (EC 1.1.1.42), encoded by PP_4012.
- hydrogencarbonate + phosphoenolpyruvate -> oxaloacetate + phosphate in the system. phosphoenolpyruvate carboxylase (EC 4.1.1.31), encoded by PP_1505.
- ADP + phosphoenolpyruvate + H+ -> ATP + pyruvate in the system. pyruvate kinase (EC 2.7.1.40), encoded by PP_1362 or PP_4301.
- NADH + H+ + pyruvate -> (R)-lactate + NAD+ in the system. D-lactate dehydrogenase (EC 1.1.1.28), encoded by PP_1649.
- (S)-malate <-> fumarate + H2O in the system. fumarase;fumarase B;fumarate hydratase;fumarase C;;fumarase A (EC 4.2.1.2), encoded by PP_0944 or PP_1755.
- ethanol + NAD+ <-> acetaldehyde + NADH + H+ in the system. alcohol dehydrogenase;ethanol dehydrogenase;NAD-dependent alcohol dehydrogenase;ethanol:NAD+ oxidoreductase (EC 1.1.1.1), encoded by PP_3839.